# Inositol phosphate metabolism - Anaplasma marginale Dawn
KEGG pathway amw00562
Organism: Anaplasma marginale Dawn (Prokaryotes > Bacteria > Alphaproteobacteria > Anaplasma)
Derived from the reference map by orthology, which does not show that the pathway is active here.
Class: Metabolism > Carbohydrate metabolism

## Reactions
1D-myo-Inositol 3-phosphate => myo-Inositol. 1D-myo-Inositol 3-phosphate + H2O <=> myo-Inositol + Orthophosphate (R01187, EC 3.1.3.25). Catalysed by myo-inositol-1(or 4)-monophosphatase: U370_01775.
Inositol 1-phosphate => myo-Inositol. Inositol 1-phosphate + H2O <=> myo-Inositol + Orthophosphate (R01185, EC 3.1.3.25). Catalysed by myo-inositol-1(or 4)-monophosphatase: U370_01775.
Glycerone phosphate => D-Glyceraldehyde 3-phosphate. D-Glyceraldehyde 3-phosphate <=> Glycerone phosphate (R01015, EC 5.3.1.1). Catalysed by triosephosphate isomerase (TIM): U370_02125.
myo-Inositol 4-phosphate => myo-Inositol. myo-Inositol 4-phosphate + H2O <=> myo-Inositol + Orthophosphate (R01186, EC 3.1.3.25). Catalysed by myo-inositol-1(or 4)-monophosphatase: U370_01775.
